BiGGr 562_10888: Reactions with no subsystem (part 1 of 4)
Organism: Escherichia coli (genome 562.10888)
578 reactions and 248 genes.

1. Glycogen synthase (ADPGlc)
   ADP alpha-D-glucoside(2-) → ADP(3-) + Glycogen + hydron  (cytosol)
   Genes: OOACHKCM_03345

2. Glycogen phosphorylase
   Glycogen + phosphate → D-glucopyranose 1-phosphate(2-)  (cytosol)
   Genes: OOACHKCM_03344 or OOACHKCM_03331

3. Maltodextrin phosphorylase (maltoheptaose)
   Maltoheptaose + phosphate ⇌ D-glucopyranose 1-phosphate(2-) + Maltohexaose  (cytosol)
   Genes: OOACHKCM_03331

4. Maltodextrin phosphorylase (maltohexaose)
   Maltohexaose + phosphate ⇌ D-glucopyranose 1-phosphate(2-) + Maltopentaose  (cytosol)
   Genes: OOACHKCM_03331

5. Maltodextrin glucosidase (maltopentaose)
   H2O + Maltopentaose → D-glucopyranose + Maltotetraose  (cytosol)
   Genes: OOACHKCM_00221

6. Maltodextrin glucosidase (maltotetraose)
   H2O + Maltotetraose → D-glucopyranose + Maltotriose  (cytosol)
   Genes: OOACHKCM_00221

7. Maltodextrin glucosidase (maltotriose)
   H2O + Maltotriose → D-glucopyranose + maltose  (cytosol)
   Genes: OOACHKCM_00221

8. Amylomaltase (maltopentaose)
   maltose + Maltopentaose → D-glucopyranose + Maltohexaose  (cytosol)
   Genes: OOACHKCM_03330

9. Maltodextrin glucosidase (maltohexaose)
   H2O + Maltohexaose → D-glucopyranose + Maltopentaose  (cytosol)
   Genes: OOACHKCM_00221

10. Maltodextrin phosphorylase (maltopentaose)
   Maltopentaose + phosphate ⇌ D-glucopyranose 1-phosphate(2-) + Maltotetraose  (cytosol)
   Genes: OOACHKCM_03331

11. Amylomaltase (maltotetraose)
   maltose + Maltotetraose → D-glucopyranose + Maltopentaose  (cytosol)
   Genes: OOACHKCM_03330

12. Amylomaltase (maltohexaose)
   maltose + Maltohexaose → D-glucopyranose + Maltoheptaose  (cytosol)
   Genes: OOACHKCM_03330

13. Maltodextrin glucosidase (maltoheptaose)
   H2O + Maltoheptaose → D-glucopyranose + Maltohexaose  (cytosol)
   Genes: OOACHKCM_00221

14. Amylomaltase (maltotriose)
   maltose + Maltotriose → D-glucopyranose + Maltotetraose  (cytosol)
   Genes: OOACHKCM_03330

15. 1,4-alpha-glucan branching enzyme (glycogen -> bglycogen)
   Glycogen → Branching glycogen  (cytosol)
   Genes: OOACHKCM_03348

16. Glycogen phosphorylase
   Branching glycogen + phosphate → D-glucopyranose 1-phosphate(2-)  (cytosol)
   Genes: OOACHKCM_03331 or OOACHKCM_03344

17. 1,4-alpha-glucan branching enzyme (glycogen -> bglycogen)
   Branching glycogen → Glycogen  (cytosol)
   Genes: OOACHKCM_03347

18. Biomass reaction
   0.000223 (6R)-10-formyltetrahydrofolate(2-) [cytosol] + 0.000223 2-demethylmenaquinol-8 [cytosol] + 2.5e-05 di-mu-sulfido-diiron(2+) [cytosol] + 0.000248 tetra-mu3-sulfido-tetrairon(2+) [cytosol] + 0.000223 5-Methyltetrahydrofolate [cytosol] + 0.000279 acetyl-CoA(4-) [cytosol] + 0.000223 cobamamide [cytosol] + 0.499149 L-alanine [cytosol] + 0.000223 (S)-S-adenosyl-L-methionine [cytosol] + 0.28742 L-argininium(1+) [cytosol] + 0.234232 L-asparagine [cytosol] + 0.234232 L-aspartate(1-) [cytosol] + 75.5522 ATP(4-) [cytosol] + 2e-06 biotinate [cytosol] + 0.004952 calcium(2+) [cytosol] + 0.000223 chorismate(2-) [cytosol] + 0.004952 chloride [cytosol] + 0.002944 Cardiolipin (tetrahexadecanoyl, n-C16:0) [periplasm] + 0.00229 Cardiolipin (tetrahexadec-9-enoyl, n-C16:1) [periplasm] + 0.00118 Cardiolipin (tetraoctadec-11-enoyl, n-C18:1) [periplasm] + 0.000168 coenzyme A(4-) [cytosol] + 2.4e-05 cobalt(2+) [cytosol] + 0.008151 Core oligosaccharide lipid A [extracellular space] + 0.129799 CTP(4-) [cytosol] + 0.000674 copper(2+) [cytosol] + 0.088988 L-cysteine zwitterion [cytosol] + 0.024805 dATP(4-) [cytosol] + 0.025612 dCTP(4-) [cytosol] + 0.025612 dGTP(4-) [cytosol] + 0.024805 dTTP(4-) [cytosol] + 0.000223 enterobactin [cytosol] + 0.000223 FAD [cytosol] + 0.006388 iron(2+) [cytosol] + 0.007428 iron(3+) [cytosol] + 0.255712 L-glutamine [cytosol] + 0.255712 L-glutamate(1-) [cytosol] + 0.595297 glycine [cytosol] + 0.154187 Glycogen [cytosol] + 0.000223 glutathionate(1-) [cytosol] + 0.209121 GTP(4-) [cytosol] + 70.0288 H2O [cytosol] + 0.000223 ferroheme o(2-) [cytosol] + 0.092056 L-histidine zwitterion [cytosol] + 0.282306 L-isoleucine zwitterion [cytosol] + 0.18569 potassium(1+) [cytosol] + 0.437778 L-leucine zwitterion [cytosol] + 3e-06 Lipoate (protein bound) [cytosol] + 0.333448 L-lysinium(1+) [cytosol] + 3.1e-05 malonyl-CoA(5-) [cytosol] + 0.149336 L-methionine [cytosol] + 0.008253 magnesium(2+) [cytosol] + 0.000223 (6R)-5,10-methylenetetrahydrofolate(2-) [cytosol] + 0.000658 manganese(2+) [cytosol] + 7e-06 molybdate [cytosol] + 7e-06 Molybdopterin cytosine dinucleotide [cytosol] + 7e-06 Molybdopterin guanine dinucleotide [cytosol] + 0.000223 menaquinol-8 [cytosol] + 0.001345 Two linked disacharide tripeptide murein units (uncrosslinked, middle of chain) [periplasm] + 0.000605 Two disacharide linked murein units, tripeptide crosslinked tetrapeptide (A2pm->D-ala) (middle of chain) [periplasm] + 0.005381 Two linked disacharide tetrapeptide murein units (uncrosslinked, middle of chain) [periplasm] + 0.005448 Two disacharide linked murein units, tetrapeptide corsslinked tetrapeptide (A2pm->D-ala) (middle of chain) [periplasm] + 0.000673 Three disacharide linked murein units (tetrapeptide crosslinked tetrapeptide (A2pm->D-ala) & tetrapeptide corsslinked tetrapeptide (A2pm->D-ala)) (middle of chain) [periplasm] + 0.001787 NAD(1-) [cytosol] + 4.5e-05 NADH(2-) [cytosol] + 0.000112 NADP(3-) [cytosol] + 0.000335 NADPH(4-) [cytosol] + 0.012379 ammonium [cytosol] + 0.000307 nickel(2+) [cytosol] + 0.044164 1,2-dihexadecanoyl-sn-glycero-3-phosphoethanolamine zwitterion [periplasm] + 0.03435 Phosphatidylethanolamine (dihexadec-9enoyl, n-C16:1) [periplasm] + 0.017704 Phosphatidylethanolamine (dioctadec-11-enoyl, n-C18:1) [periplasm] + 0.010599 Phosphatidylglycerol (dihexadecanoyl, n-C16:0) [periplasm] + 0.008244 Phosphatidylglycerol (dihexadec-9-enoyl, n-C16:1) [periplasm] + 0.004249 Phosphatidylglycerol (dioctadec-11-enoyl, n-C18:1) [periplasm] + 0.180021 L-phenylalanine zwitterion [cytosol] + 0.000223 ferroheme b(2-) [cytosol] + 0.214798 L-proline [cytosol] + 0.03327 1,4-butanediammonium [cytosol] + 0.000223 pyridoxal 5'-phosphate(2-) [cytosol] + 0.000223 ubiquinol-8 [cytosol] + 0.000223 riboflavin [cytosol] + 0.209684 L-serine [cytosol] + 0.000223 siroheme(8-) [cytosol] + 0.004126 sulfate [cytosol] + 0.006744 spermidine(3+) [cytosol] + 9.8e-05 succinyl-CoA(5-) [cytosol] + 0.000223 (6S)-5,6,7,8-tetrahydrofolate(2-) [cytosol] + 0.000223 thiamine(1+) diphosphate(3-) [cytosol] + 0.246506 L-threonine zwitterion [cytosol] + 0.055234 L-tryptophan zwitterion [cytosol] + 0.133993 L-tyrosine [cytosol] + 5.5e-05 ditrans,polycis-undecaprenyl diphosphate(3-) [cytosol] + 0.140101 UTP(4-) [cytosol] + 0.411184 L-valine zwitterion [cytosol] + 0.000324 zinc(2+) [cytosol] → 75.3772 ADP(3-) [cytosol] + 75.3772 hydron [cytosol] + 75.3732 phosphate [cytosol] + 0.749831 diphosphate(3-) [cytosol]

19. Ribonucleoside-diphosphate reductase (ADP)
   ADP(3-) + Reduced thioredoxin → dADP(3-) + H2O + Oxidized thioredoxin  (cytosol)
   Genes: (OOACHKCM_02434 and OOACHKCM_02100 and OOACHKCM_02101) or (OOACHKCM_03766 and OOACHKCM_02100 and OOACHKCM_02101)

20. Thioredoxin reductase (NADPH)
   hydron + NADPH(4-) + Oxidized thioredoxin → NADP(3-) + Reduced thioredoxin  (cytosol)
   Genes: (OOACHKCM_00722 and OOACHKCM_03766) or (OOACHKCM_02434 and OOACHKCM_00722)

21. Ribonucleoside-diphosphate reductase (CDP)
   CDP(3-) + Reduced thioredoxin → dCDP(3-) + H2O + Oxidized thioredoxin  (cytosol)
   Genes: (OOACHKCM_03766 and OOACHKCM_02100 and OOACHKCM_02101) or (OOACHKCM_02434 and OOACHKCM_02100 and OOACHKCM_02101)

22. Ribonucleoside-diphosphate reductase (UDP)
   Reduced thioredoxin + UDP(3-) → dUDP(3-) + H2O + Oxidized thioredoxin  (cytosol)
   Genes: (OOACHKCM_03766 and OOACHKCM_02100 and OOACHKCM_02101) or (OOACHKCM_02100 and OOACHKCM_02101 and OOACHKCM_02434)

23. Phosphoadenylyl-sulfate reductase (thioredoxin)
   3'-phosphonato-5'-adenylyl sulfate(4-) + Reduced thioredoxin → 2 hydron + adenosine 3',5'-bismonophosphate(4-) + sulfite + Oxidized thioredoxin  (cytosol)
   Genes: (OOACHKCM_02434 and OOACHKCM_02639) or (OOACHKCM_03766 and OOACHKCM_02639)

24. FMN adenylyltransferase
   ATP(4-) + FMN + hydron → FAD + diphosphate(3-)  (cytosol)
   Genes: OOACHKCM_04443

25. Glutamyl-tRNA reductase
   L-Glutamyl-tRNA(Glu) + hydron + NADPH(4-) → (S)-4-amino-5-oxopentanoic acid + NADP(3-) + TRNA (Glu)  (cytosol)
   Genes: OOACHKCM_01071

26. Glutamyl-tRNA synthetase
   ATP(4-) + L-glutamate(1-) + TRNA (Glu) → adenosine 5'-monophosphate(2-) + L-Glutamyl-tRNA(Glu) + diphosphate(3-)  (cytosol)
   Genes: OOACHKCM_02256

27. glutamate dehydrogenase (NADP)
   L-glutamate(1-) + H2O + NADP(3-) ⇌ 2-oxoglutarate(2-) + hydron + NADPH(4-) + ammonium  (cytosol)
   Genes: OOACHKCM_01614 or (OOACHKCM_03149 and OOACHKCM_03148)
   Rhea 11612

28. Beta-ketoacyl-ACP synthase
   Acetyl-ACP + hydron + Malonyl-[acyl-carrier protein] → Acyl carrier protein + Acetoacetyl-ACP + CO2  (cytosol)
   Genes: OOACHKCM_02183 or OOACHKCM_00977

29. Acyl-[acyl-carrier-protein] synthetase (n-C14:0)
   Acyl carrier protein + ATP(4-) + tetradecanoate → adenosine 5'-monophosphate(2-) + Myristoyl-ACP (n-C14:0ACP) + diphosphate(3-)  (cytosol)
   Genes: OOACHKCM_00976 and OOACHKCM_02740

30. Endotoxin Synthesis (myristoyl transferase)
   KDO(2)-lipid IV(A) with laurate + Myristoyl-ACP (n-C14:0ACP) → Acyl carrier protein + (Kdo)2-lipid A(6-) (E. coli)  (cytosol)
   Genes: OOACHKCM_01701

31. Malonyl-CoA-ACP transacylase
   Acyl carrier protein + malonyl-CoA(5-) ⇌ coenzyme A(4-) + Malonyl-[acyl-carrier protein]  (cytosol)
   Genes: OOACHKCM_00976 and OOACHKCM_00974

32. Malonyl-ACP decarboxylase
   hydron + Malonyl-[acyl-carrier protein] → Acetyl-ACP + CO2  (cytosol)
   Genes: OOACHKCM_02183

33. Acetyl-CoA ACP transacylase
   Acyl carrier protein + acetyl-CoA(4-) ⇌ Acetyl-ACP + coenzyme A(4-)  (cytosol)
   Genes: OOACHKCM_00976 and OOACHKCM_00973

34. Acyl-carrier protein synthase
   Apoprotein + coenzyme A(4-) → Acyl carrier protein + hydron + adenosine 3',5'-bismonophosphate(4-)  (cytosol)
   Genes: OOACHKCM_02415 or OOACHKCM_03389

35. Acyl-[acyl-carrier-protein] synthetase  (n-C14:1)
   Acyl carrier protein + ATP(4-) + myristoleate → adenosine 5'-monophosphate(2-) + diphosphate(3-) + Cis-tetradec-7-enoyl-[acyl-carrier protein] (n-C14:1)  (cytosol)
   Genes: OOACHKCM_00976 and OOACHKCM_02740

36. 3-oxoacyl-[acyl-carrier-protein] synthase (n-C16:1)
   hydron + Malonyl-[acyl-carrier protein] + Cis-tetradec-7-enoyl-[acyl-carrier protein] (n-C14:1) → 3-oxo-cis-palm-9-eoyl-[acyl-carrier protein] + Acyl carrier protein + CO2  (cytosol)
   Genes: OOACHKCM_02183

37. 3-oxoacyl-[acyl-carrier-protein] reductase (n-C16:1)
   3-oxo-cis-palm-9-eoyl-[acyl-carrier protein] + hydron + NADPH(4-) → (R)-3-hydroxy-cis-palm-9-eoyl-[acyl-carrier protein] + NADP(3-)  (cytosol)
   Genes: OOACHKCM_00975

38. 3-hydroxyacyl-[acyl-carrier-protein] dehydratase (n-C16:1)
   (R)-3-hydroxy-cis-palm-9-eoyl-[acyl-carrier protein] → H2O + Trans-3-cis-9-palmitoleoyl-[acyl-carrier protein]  (cytosol)
   Genes: OOACHKCM_00789 or OOACHKCM_04595

39. Enoyl-[acyl-carrier-protein] reductase (NADH) (n-C16:1)
   hydron + NADH(2-) + Trans-3-cis-9-palmitoleoyl-[acyl-carrier protein] → Cis-hexadec-9-enoyl-[acyl-carrier protein] (n-C16:1) + NAD(1-)  (cytosol)
   Genes: OOACHKCM_01154

40. Endotoxin Synthesis (palmitoleoyl ACP)
   Cis-hexadec-9-enoyl-[acyl-carrier protein] (n-C16:1) + (KDO)2-lipid IVA(6-) → Acyl carrier protein + KDO(2)-lipid IV(A) with palmitoleoyl  (cytosol)
   Genes: OOACHKCM_02236

41. Acyl-[acyl-carrier-protein] synthetase  (n-C16:0)
   Acyl carrier protein + ATP(4-) + hexadecanoate → adenosine 5'-monophosphate(2-) + Palmitoyl-ACP (n-C16:0ACP) + diphosphate(3-)  (cytosol)
   Genes: OOACHKCM_00976 and OOACHKCM_02740

42. Glycerol-3-phosphate acyltransferase (C16:0)
   sn-glycerol 3-phosphate(2-) + Palmitoyl-ACP (n-C16:0ACP) → 1-palmitoyl-sn-glycerol 3-phosphate(2-) + Acyl carrier protein  (cytosol)
   Genes: OOACHKCM_00976 and OOACHKCM_04045

43. 1-hexadecanoyl-sn-glycerol 3-phosphate O-acyltransferase (n-C16:0)
   1-palmitoyl-sn-glycerol 3-phosphate(2-) + Palmitoyl-ACP (n-C16:0ACP) → Acyl carrier protein + 1,2-dihexadecanoyl-sn-glycerol-3-phosphate(2-)  (cytosol)
   Genes: OOACHKCM_02956

44. Acyl-[acyl-carrier-protein] synthetase  (n-C16:1)
   Acyl carrier protein + ATP(4-) + palmitoleate → adenosine 5'-monophosphate(2-) + Cis-hexadec-9-enoyl-[acyl-carrier protein] (n-C16:1) + diphosphate(3-)  (cytosol)
   Genes: OOACHKCM_02740 and OOACHKCM_00976

45. 3-oxoacyl-[acyl-carrier-protein] synthase (n-C18:1)
   hydron + Cis-hexadec-9-enoyl-[acyl-carrier protein] (n-C16:1) + Malonyl-[acyl-carrier protein] → 3-oxo-cis-vacc-11-enoyl-[acyl-carrier protein] + Acyl carrier protein + CO2  (cytosol)
   Genes: OOACHKCM_00977

46. 3-oxoacyl-[acyl-carrier-protein] reductase (n-C18:1)
   3-oxo-cis-vacc-11-enoyl-[acyl-carrier protein] + hydron + NADPH(4-) → (R)-3-hydroxy-cis-vacc-11-enoyl-[acyl-carrier protein] + NADP(3-)  (cytosol)
   Genes: OOACHKCM_00975

47. 3-hydroxyacyl-[acyl-carrier-protein] dehydratase (n-C18:1)
   (R)-3-hydroxy-cis-vacc-11-enoyl-[acyl-carrier protein] → H2O + Trans-3-cis-11-vacceoyl-[acyl-carrier protein]  (cytosol)
   Genes: OOACHKCM_00789 or OOACHKCM_04595

48. Enoyl-[acyl-carrier-protein] reductase (NADH) (n-C18:1)
   hydron + NADH(2-) + Trans-3-cis-11-vacceoyl-[acyl-carrier protein] → NAD(1-) + Cis-octadec-11-enoyl-[acyl-carrier protein] (n-C18:1)  (cytosol)
   Genes: OOACHKCM_01154

49. Glycerol-3-phosphate acyltransferase (C18:1)
   sn-glycerol 3-phosphate(2-) + Cis-octadec-11-enoyl-[acyl-carrier protein] (n-C18:1) → 1-octadec-11-enoyl-sn-glycerol 3-phosphate + Acyl carrier protein  (cytosol)
   Genes: OOACHKCM_00976 and OOACHKCM_04045

50. 1-octadec-7-enoyl-sn-glycerol 3-phosphate O-acyltransferase (n-C18:1)
   1-octadec-11-enoyl-sn-glycerol 3-phosphate + Cis-octadec-11-enoyl-[acyl-carrier protein] (n-C18:1) → Acyl carrier protein + 1,2-dioctadec-11-enoyl-sn-glycerol 3-phosphate  (cytosol)
   Genes: OOACHKCM_02956

51. UDP-N-acetylglucosamine acyltransferase
   (R)-3-Hydroxytetradecanoyl-[acyl-carrier protein] + UDP-N-acetyl-alpha-D-glucosamine(2-) ⇌ Acyl carrier protein + UDP-3-O-[(3R)-3-hydroxytetradecanoyl]-N-acetylglucosamine(2-)  (cytosol)
   Genes: OOACHKCM_00976 and OOACHKCM_04596

52. Acyl-[acyl-carrier-protein] synthetase  (n-C18:1)
   Acyl carrier protein + ATP(4-) + oleate → adenosine 5'-monophosphate(2-) + Cis-octadec-11-enoyl-[acyl-carrier protein] (n-C18:1) + diphosphate(3-)  (cytosol)
   Genes: OOACHKCM_00976 and OOACHKCM_02740

53. Acyl-(acyl carrier protein):phosphate acyltransferase (C18:1)
   hydron + Cis-octadec-11-enoyl-[acyl-carrier protein] (n-C18:1) + phosphate → Acyl carrier protein + Octadecanoyl-phosphate (n-C18:1)  (cytosol)
   Genes: OOACHKCM_00976 and OOACHKCM_00972

54. Acyl-[acyl-carrier-protein] synthetase  (n-C10:0)
   Acyl carrier protein + ATP(4-) + decanoate → adenosine 5'-monophosphate(2-) + Decanoyl-ACP (n-C10:0ACP) + diphosphate(3-)  (cytosol)
   Genes: OOACHKCM_00976 and OOACHKCM_02740

55. 3-oxoacyl-[acyl-carrier-protein] synthase (n-C12:0)
   Decanoyl-ACP (n-C10:0ACP) + hydron + Malonyl-[acyl-carrier protein] → 3-Oxododecanoyl-[acyl-carrier protein] + Acyl carrier protein + CO2  (cytosol)
   Genes: OOACHKCM_00977 or OOACHKCM_02183

56. 3-oxoacyl-[acyl-carrier-protein] reductase (n-C12:0)
   3-Oxododecanoyl-[acyl-carrier protein] + hydron + NADPH(4-) ⇌ (R)-3-Hydroxydodecanoyl-[acyl-carrier protein] + NADP(3-)  (cytosol)
   Genes: OOACHKCM_00975

57. 3-hydroxyacyl-[acyl-carrier-protein] dehydratase (n-C12:0)
   (R)-3-Hydroxydodecanoyl-[acyl-carrier protein] → H2O + Trans-Dodec-2-enoyl-[acyl-carrier protein]  (cytosol)
   Genes: OOACHKCM_04595 or OOACHKCM_00789

58. Enoyl-[acyl-carrier-protein] reductase (NADPH) (n-C12:0)
   hydron + NADPH(4-) + Trans-Dodec-2-enoyl-[acyl-carrier protein] → Dodecanoyl-ACP (n-C12:0ACP) + NADP(3-)  (cytosol)
   Genes: OOACHKCM_01154

59. Endotoxin Synthesis (lauroyl transferase)
   Dodecanoyl-ACP (n-C12:0ACP) + (KDO)2-lipid IVA(6-) → Acyl carrier protein + KDO(2)-lipid IV(A) with laurate  (cytosol)
   Genes: OOACHKCM_00937

60. Acyl-[acyl-carrier-protein] synthetase  (n-C8:0)
   Acyl carrier protein + ATP(4-) + octanoate → adenosine 5'-monophosphate(2-) + Octanoyl-ACP (n-C8:0ACP) + diphosphate(3-)  (cytosol)
   Genes: OOACHKCM_00976 and OOACHKCM_02740

61. 3-oxoacyl-[acyl-carrier-protein] synthase (n-C10:0)
   hydron + Malonyl-[acyl-carrier protein] + Octanoyl-ACP (n-C8:0ACP) → 3-Oxodecanoyl-[acyl-carrier protein] + Acyl carrier protein + CO2  (cytosol)
   Genes: OOACHKCM_02183 or OOACHKCM_00977

62. 3-oxoacyl-[acyl-carrier-protein] reductase (n-C10:0)
   3-Oxodecanoyl-[acyl-carrier protein] + hydron + NADPH(4-) ⇌ (R)-3-Hydroxydecanoyl-[acyl-carrier protein] + NADP(3-)  (cytosol)
   Genes: OOACHKCM_00975

63. 3-hydroxyacyl-[acyl-carrier-protein] dehydratase (n-C10:0)
   (R)-3-Hydroxydecanoyl-[acyl-carrier protein] → H2O + Trans-Dec-2-enoyl-[acyl-carrier protein]  (cytosol)
   Genes: OOACHKCM_00789 or OOACHKCM_04595

64. Trans-2-decenoyl-ACP isomerase
   Trans-Dec-2-enoyl-[acyl-carrier protein] ⇌ Cis-dec-3-enoyl-[acyl-carrier protein] (n-C10:1)  (cytosol)
   Genes: OOACHKCM_00789

65. 3-oxoacyl-[acyl-carrier-protein] synthase (n-C12:1)
   Cis-dec-3-enoyl-[acyl-carrier protein] (n-C10:1) + hydron + Malonyl-[acyl-carrier protein] → 3-oxo-cis-dodec-5-enoyl-[acyl-carrier protein] + Acyl carrier protein + CO2  (cytosol)
   Genes: OOACHKCM_02183

66. 3-oxoacyl-[acyl-carrier-protein] reductase (n-C12:1)
   3-oxo-cis-dodec-5-enoyl-[acyl-carrier protein] + hydron + NADPH(4-) → (R)-3-hydroxy-cis-dodec-5-enoyl-[acyl-carrier protein] + NADP(3-)  (cytosol)
   Genes: OOACHKCM_00975

67. 3-hydroxyacyl-[acyl-carrier-protein] dehydratase (n-C12:1)
   (R)-3-hydroxy-cis-dodec-5-enoyl-[acyl-carrier protein] → H2O + Trans-3-cis-5-dodecenoyl-[acyl-carrier protein]  (cytosol)
   Genes: OOACHKCM_00789 or OOACHKCM_04595

68. Enoyl-[acyl-carrier-protein] reductase (NADPH) (n-C12:1)
   hydron + NADPH(4-) + Trans-3-cis-5-dodecenoyl-[acyl-carrier protein] → Cis-dodec-5-enoyl-[acyl-carrier protein] (n-C12:1) + NADP(3-)  (cytosol)
   Genes: OOACHKCM_01154

69. 3-oxoacyl-[acyl-carrier-protein] synthase (n-C14:1)
   Cis-dodec-5-enoyl-[acyl-carrier protein] (n-C12:1) + hydron + Malonyl-[acyl-carrier protein] → 3-oxo-cis-myristol-7-eoyl-[acyl-carrier protein] + Acyl carrier protein + CO2  (cytosol)
   Genes: OOACHKCM_02183

70. 3-oxoacyl-[acyl-carrier-protein] reductase (n-C14:1)
   3-oxo-cis-myristol-7-eoyl-[acyl-carrier protein] + hydron + NADPH(4-) → (R)-3-hydroxy-cis-myristol-7-eoyl-[acyl-carrier protein] + NADP(3-)  (cytosol)
   Genes: OOACHKCM_00975

71. 3-hydroxyacyl-[acyl-carrier-protein] dehydratase (n-C14:1)
   (R)-3-hydroxy-cis-myristol-7-eoyl-[acyl-carrier protein] → H2O + Trans-3-cis-7-myristoleoyl-[acyl-carrier protein]  (cytosol)
   Genes: OOACHKCM_00789 or OOACHKCM_04595

72. Enoyl-[acyl-carrier-protein] reductase (NADPH) (n-C14:1)
   hydron + NADPH(4-) + Trans-3-cis-7-myristoleoyl-[acyl-carrier protein] → NADP(3-) + Cis-tetradec-7-enoyl-[acyl-carrier protein] (n-C14:1)  (cytosol)
   Genes: OOACHKCM_01154

73. Glycerol-3-phosphate acyltransferase (C14:1)
   sn-glycerol 3-phosphate(2-) + Cis-tetradec-7-enoyl-[acyl-carrier protein] (n-C14:1) → 1-tetradec-7-enoyl-sn-glycerol 3-phosphate + Acyl carrier protein  (cytosol)
   Genes: OOACHKCM_00976 and OOACHKCM_04045

74. 1-tetradec-7-enoyl-sn-glycerol 3-phosphate O-acyltransferase (n-C14:1)
   1-tetradec-7-enoyl-sn-glycerol 3-phosphate + Cis-tetradec-7-enoyl-[acyl-carrier protein] (n-C14:1) → Acyl carrier protein + 1,2-ditetradec-7-enoyl-sn-glycerol 3-phosphate  (cytosol)
   Genes: OOACHKCM_02956

75. Acyl-[acyl-carrier-protein] synthetase  (n-C18:0)
   Acyl carrier protein + ATP(4-) + octadecanoate → adenosine 5'-monophosphate(2-) + Octadecanoyl-ACP (n-C18:0ACP) + diphosphate(3-)  (cytosol)
   Genes: OOACHKCM_00976 and OOACHKCM_02740

76. Glycerol-3-phosphate acyltransferase (C18:0)
   sn-glycerol 3-phosphate(2-) + Octadecanoyl-ACP (n-C18:0ACP) → 1-stearoyl-sn-glycero-3-phosphate(2-) + Acyl carrier protein  (cytosol)
   Genes: OOACHKCM_00976 and OOACHKCM_04045

77. 1-octadecanoyl-sn-glycerol 3-phosphate O-acyltransferase (n-C18:0)
   1-stearoyl-sn-glycero-3-phosphate(2-) + Octadecanoyl-ACP (n-C18:0ACP) → Acyl carrier protein + 1,2-dioctadecanoyl-sn-glycerol 3-phosphate  (cytosol)
   Genes: OOACHKCM_02956

78. Acyl-[acyl-carrier-protein] synthetase  (n-C12:0)
   Acyl carrier protein + ATP(4-) + dodecanoate → adenosine 5'-monophosphate(2-) + Dodecanoyl-ACP (n-C12:0ACP) + diphosphate(3-)  (cytosol)
   Genes: OOACHKCM_00976 and OOACHKCM_02740

79. 1-tetradecanoyl-sn-glycerol 3-phosphate O-acyltransferase (n-C12:0)
   1-lauroyl-sn-glycerol 3-phosphate(2-) + Dodecanoyl-ACP (n-C12:0ACP) → Acyl carrier protein + 1,2-didodecanoyl-sn-glycerol 3-phosphate  (cytosol)
   Genes: OOACHKCM_02956

80. Phosphatidate phosphatase (n-C12:0)
   H2O + 1,2-didodecanoyl-sn-glycerol 3-phosphate → 1,2-dilauroyl-sn-glycerol + phosphate  (cytosol)
   Genes: OOACHKCM_01143

81. Diacylglycerol kinase (n-C12:0)
   1,2-dilauroyl-sn-glycerol + ATP(4-) → ADP(3-) + hydron + 1,2-didodecanoyl-sn-glycerol 3-phosphate  (cytosol)
   Genes: OOACHKCM_04046

82. CDP-diacylglycerol synthetase (n-C12:0)
   CTP(4-) + hydron + 1,2-didodecanoyl-sn-glycerol 3-phosphate → CDP-1,2-didodecanoylglycerol + diphosphate(3-)  (cytosol)
   Genes: OOACHKCM_01242

83. Phosphatidylglycerol synthase (n-C12:0)
   CDP-1,2-didodecanoylglycerol + sn-glycerol 3-phosphate(2-) → cytidine 5'-monophosphate(2-) + hydron + Phosphatidylglycerophosphate (didodecanoyl, n-C12:0)  (cytosol)
   Genes: OOACHKCM_01757

84. Phosphatidylglycerol phosphate phosphatase (n-C14:0)
   H2O + Phosphatidylglycerophosphate (didodecanoyl, n-C12:0) → Phosphatidylglycerol (didodecanoyl, n-C12:0) + phosphate  (cytosol)
   Genes: OOACHKCM_00236 or OOACHKCM_01143

85. Lysophospholipase L2 (acyltransferase, 2-acyl-glycerophosphoglycerol, n-C12:0)
   2-Acyl-sn-glycero-3-phosphoglycerol (n-C12:0) + Phosphatidylglycerol (didodecanoyl, n-C12:0) → Acyl phosphatidylglycerol (n-C12:0) + sn-glycero-3-phosphoglycerol(1-)  (cytosol)
   Genes: OOACHKCM_03814

86. Lysophospholipase L2 (acyltransferase, 2-acyl-glycerophosphoethanolamine, n-C12:0)
   2-Acyl-sn-glycero-3-phosphoethanolamine (n-C12:0) + Phosphatidylglycerol (didodecanoyl, n-C12:0) → Acyl phosphatidylglycerol (n-C12:0) + glycerophosphatidylethanolamine  (cytosol)
   Genes: OOACHKCM_03814

87. FAD reductase
   FAD + hydron + NADH(2-) → FADH2(2-) + NAD(1-)  (cytosol)
   Genes: OOACHKCM_03831

88. Fe(III) reduction
   FADH2(2-) + 2 iron(3+) → FAD + 2 iron(2+) + 2 hydron  (cytosol)
   Genes: OOACHKCM_03831

89. Sirohydrochlorin ferrochelatase
   iron(2+) + Sirohydrochlorin → 3 hydron + siroheme(8-)  (cytosol)
   Genes: OOACHKCM_03281

90. FMN reductase
   FMN + hydron + NADPH(4-) → FMNH2(2-) + NADP(3-)  (cytosol)
   Genes: OOACHKCM_03831 or OOACHKCM_00772 or (OOACHKCM_02641 and OOACHKCM_02640)

91. FMNH2-dependent monooxygenase
   FMNH2(2-) + isethionate + dioxygen → FMN + (Z)-1,2-ethenediol + H2O + hydron + sulfite  (cytosol)
   Genes: OOACHKCM_00770

92. Acid phosphatase (FMN)
   FMN + H2O → phosphate + riboflavin  (cytosol)
   Genes: OOACHKCM_03801 or OOACHKCM_00267 or OOACHKCM_00644

93. Riboflavin kinase
   ATP(4-) + riboflavin → ADP(3-) + FMN + hydron  (cytosol)
   Genes: OOACHKCM_04443

94. FMN reductase
   FMN + hydron + NADH(2-) → FMNH2(2-) + NAD(1-)  (cytosol)
   Genes: OOACHKCM_00772 or OOACHKCM_03831

95. FMNH2-dependent monooxygenase (ethanesulfonate)
   ethanesulfonate + FMNH2(2-) + dioxygen → acetaldehyde + FMN + H2O + hydron + sulfite  (cytosol)
   Genes: OOACHKCM_00770

96. 5,10-methylenetetrahydrofolate reductase (NADH)
   2 hydron + (6R)-5,10-methylenetetrahydrofolate(2-) + NADH(2-) → 5-Methyltetrahydrofolate + NAD(1-)  (cytosol)
   Genes: OOACHKCM_03938

97. Methionine synthase
   5-Methyltetrahydrofolate + L-homocysteine zwitterion → hydron + L-methionine + (6S)-5,6,7,8-tetrahydrofolate(2-)  (cytosol)
   Genes: OOACHKCM_04016 or OOACHKCM_03818

98. Beta-ketoacyl-ACP synthase (2)
   acetyl-CoA(4-) + hydron + Malonyl-[acyl-carrier protein] → Acetoacetyl-ACP + CO2 + coenzyme A(4-)  (cytosol)
   Genes: OOACHKCM_00973

99. 3-oxoacyl-[acyl-carrier-protein] reductase (n-C4:0)
   Acetoacetyl-ACP + hydron + NADPH(4-) ⇌ (3R)-3-Hydroxyacyl-[acyl-carrier protein] + NADP(3-)  (cytosol)
   Genes: OOACHKCM_00975

100. 3-hydroxyacyl-[acyl-carrier-protein] dehydratase (n-C4:0)
   (3R)-3-Hydroxyacyl-[acyl-carrier protein] → But-2-enoyl-[acyl-carrier protein] + H2O  (cytosol)
   Genes: OOACHKCM_00789 or OOACHKCM_04595

101. Enoyl-[acyl-carrier-protein] reductase (NADPH) (n-C4:0)
   But-2-enoyl-[acyl-carrier protein] + hydron + NADPH(4-) → Butyryl-ACP (n-C4:0ACP) + NADP(3-)  (cytosol)
   Genes: OOACHKCM_01154

102. 3-oxoacyl-[acyl-carrier-protein] synthase (n-C6:0)
   Butyryl-ACP (n-C4:0ACP) + hydron + Malonyl-[acyl-carrier protein] → 3-Oxohexanoyl-[acyl-carrier protein] + Acyl carrier protein + CO2  (cytosol)
   Genes: OOACHKCM_00977 or OOACHKCM_02183

103. 3-oxoacyl-[acyl-carrier-protein] reductase (n-C6:0)
   3-Oxohexanoyl-[acyl-carrier protein] + hydron + NADPH(4-) ⇌ (R)-3-Hydroxyhexanoyl-[acyl-carrier protein] + NADP(3-)  (cytosol)
   Genes: OOACHKCM_00975

104. 3-hydroxyacyl-[acyl-carrier-protein] dehydratase (n-C6:0)
   (R)-3-Hydroxyhexanoyl-[acyl-carrier protein] → H2O + Trans-Hex-2-enoyl-[acyl-carrier protein]  (cytosol)
   Genes: OOACHKCM_00789 or OOACHKCM_04595

105. Enoyl-[acyl-carrier-protein] reductase (NADPH) (n-C6:0)
   hydron + NADPH(4-) + Trans-Hex-2-enoyl-[acyl-carrier protein] → Hexanoyl-ACP (n-C6:0ACP) + NADP(3-)  (cytosol)
   Genes: OOACHKCM_01154

106. 3-oxoacyl-[acyl-carrier-protein] synthase (n-C8:0)
   hydron + Hexanoyl-ACP (n-C6:0ACP) + Malonyl-[acyl-carrier protein] → 3-Oxooctanoyl-[acyl-carrier protein] + Acyl carrier protein + CO2  (cytosol)
   Genes: OOACHKCM_02183 or OOACHKCM_00977

107. 3-oxoacyl-[acyl-carrier-protein] reductase (n-C8:0)
   3-Oxooctanoyl-[acyl-carrier protein] + hydron + NADPH(4-) ⇌ (R)-3-Hydroxyoctanoyl-[acyl-carrier protein] + NADP(3-)  (cytosol)
   Genes: OOACHKCM_00975

108. 3-hydroxyacyl-[acyl-carrier-protein] dehydratase (n-C8:0)
   (R)-3-Hydroxyoctanoyl-[acyl-carrier protein] → H2O + Trans-Oct-2-enoyl-[acyl-carrier protein]  (cytosol)
   Genes: OOACHKCM_00789 or OOACHKCM_04595

109. Enoyl-[acyl-carrier-protein] reductase (NADPH) (n-C8:0)
   hydron + NADPH(4-) + Trans-Oct-2-enoyl-[acyl-carrier protein] → NADP(3-) + Octanoyl-ACP (n-C8:0ACP)  (cytosol)
   Genes: OOACHKCM_01154

110. Fatty-acyl-ACP hydrolase
   H2O + Octanoyl-ACP (n-C8:0ACP) → Acyl carrier protein + hydron + octanoate  (cytosol)
   Genes: OOACHKCM_00222

111. CDP-diacylglycerol synthetase (n-C16:1)
   CTP(4-) + hydron + 1,2-dihexadec-9-enoyl-sn-glycerol 3-phosphate → CDP-1,2-dihexadec-9-enoylglycerol + diphosphate(3-)  (cytosol)
   Genes: OOACHKCM_04590

112. CDP-Diacylglycerol pyrophostatase (n-C16:1)
   CDP-1,2-dihexadec-9-enoylglycerol + H2O → cytidine 5'-monophosphate(2-) + 2 hydron + 1,2-dihexadec-9-enoyl-sn-glycerol 3-phosphate  (cytosol)
   Genes: OOACHKCM_03911

113. Phosphatidate phosphatase (n-C16:1)
   H2O + 1,2-dihexadec-9-enoyl-sn-glycerol 3-phosphate → 1,2-di-palmitoleoyl-2-sn-glycerol + phosphate  (cytosol)
   Genes: OOACHKCM_01143

114. Diacylglycerol kinase (n-C16:1)
   1,2-di-palmitoleoyl-2-sn-glycerol + ATP(4-) → ADP(3-) + hydron + 1,2-dihexadec-9-enoyl-sn-glycerol 3-phosphate  (cytosol)
   Genes: OOACHKCM_04046

115. Ribonucleoside-diphosphate reductase (ADP) (glutaredoxin)
   ADP(3-) + Glutaredoxin (reduced) → dADP(3-) + Glutaredoxin (oxidized) + H2O  (cytosol)
   Genes: (OOACHKCM_02546 and OOACHKCM_02547 and OOACHKCM_00947) or (OOACHKCM_02546 and OOACHKCM_02547 and OOACHKCM_03539) or (OOACHKCM_00664 and OOACHKCM_02546 and OOACHKCM_02547) or (OOACHKCM_02546 and OOACHKCM_02547 and OOACHKCM_01504)

116. Glutaredoxin reductase
   Glutaredoxin (oxidized) + 2 glutathionate(1-) → Glutaredoxin (reduced) + glutathione disulfide(2-)  (cytosol)
   Genes: OOACHKCM_00947 or OOACHKCM_03539 or OOACHKCM_01504 or OOACHKCM_00664

117. Ribonucleoside-diphosphate reductase (CDP) (glutaredoxin)
   CDP(3-) + Glutaredoxin (reduced) → dCDP(3-) + Glutaredoxin (oxidized) + H2O  (cytosol)
   Genes: (OOACHKCM_00664 and OOACHKCM_02546 and OOACHKCM_02547) or (OOACHKCM_02546 and OOACHKCM_02547 and OOACHKCM_03539) or (OOACHKCM_02546 and OOACHKCM_02547 and OOACHKCM_00947) or (OOACHKCM_02546 and OOACHKCM_02547 and OOACHKCM_01504)

118. Ribonucleoside-diphosphate reductase (UDP) (glutaredoxin)
   Glutaredoxin (reduced) + UDP(3-) → dUDP(3-) + Glutaredoxin (oxidized) + H2O  (cytosol)
   Genes: (OOACHKCM_00664 and OOACHKCM_02546 and OOACHKCM_02547) or (OOACHKCM_02546 and OOACHKCM_02547 and OOACHKCM_03539) or (OOACHKCM_02546 and OOACHKCM_02547 and OOACHKCM_01504) or (OOACHKCM_02546 and OOACHKCM_02547 and OOACHKCM_00947)

119. Phosphoadenylyl-sulfate reductase (glutaredoxin)
   Glutaredoxin (reduced) + 3'-phosphonato-5'-adenylyl sulfate(4-) → Glutaredoxin (oxidized) + 2 hydron + adenosine 3',5'-bismonophosphate(4-) + sulfite  (cytosol)
   Genes: (OOACHKCM_03539 and OOACHKCM_02639) or (OOACHKCM_00664 and OOACHKCM_02639) or (OOACHKCM_00947 and OOACHKCM_02639) or (OOACHKCM_01504 and OOACHKCM_02639)

120. CDP-diacylglycerol synthetase (n-C18:1)
   CTP(4-) + hydron + 1,2-dioctadec-11-enoyl-sn-glycerol 3-phosphate → CDP-1,2-dioctadec-11-enoylglycerol + diphosphate(3-)  (cytosol)
   Genes: OOACHKCM_04590

121. CDP-Diacylglycerol pyrophostatase (n-C18:1)
   CDP-1,2-dioctadec-11-enoylglycerol + H2O → cytidine 5'-monophosphate(2-) + 2 hydron + 1,2-dioctadec-11-enoyl-sn-glycerol 3-phosphate  (cytosol)
   Genes: OOACHKCM_03911

122. Phosphatidate phosphatase (n-C18:1)
   H2O + 1,2-dioctadec-11-enoyl-sn-glycerol 3-phosphate → 1,2-di-[(11Z)-octadecenoyl]glycerol + phosphate  (cytosol)
   Genes: OOACHKCM_01143

123. Diacylglycerol kinase (n-C18:1)
   1,2-di-[(11Z)-octadecenoyl]glycerol + ATP(4-) → ADP(3-) + hydron + 1,2-dioctadec-11-enoyl-sn-glycerol 3-phosphate  (cytosol)
   Genes: OOACHKCM_04046

124. Enoyl-[acyl-carrier-protein] reductase (NADH) (n-C14:1)
   hydron + NADH(2-) + Trans-3-cis-7-myristoleoyl-[acyl-carrier protein] → NAD(1-) + Cis-tetradec-7-enoyl-[acyl-carrier protein] (n-C14:1)  (cytosol)
   Genes: OOACHKCM_01154

125. Fatty-acyl-ACP hydrolase
   H2O + Cis-tetradec-7-enoyl-[acyl-carrier protein] (n-C14:1) → Acyl carrier protein + hydron + myristoleate  (cytosol)
   Genes: OOACHKCM_00222

126. Enoyl-[acyl-carrier-protein] reductase (NADPH) (n-C18:1)
   hydron + NADPH(4-) + Trans-3-cis-11-vacceoyl-[acyl-carrier protein] → NADP(3-) + Cis-octadec-11-enoyl-[acyl-carrier protein] (n-C18:1)  (cytosol)
   Genes: OOACHKCM_01154

127. 3-oxoacyl-[acyl-carrier-protein] reductase (n-C14:0)
   3-Oxotetradecanoyl-[acyl-carrier protein] + hydron + NADPH(4-) ⇌ (R)-3-Hydroxytetradecanoyl-[acyl-carrier protein] + NADP(3-)  (cytosol)
   Genes: OOACHKCM_00975

128. UDP-3-O-(3-hydroxymyristoyl)glucosamine acyltransferase
   (R)-3-Hydroxytetradecanoyl-[acyl-carrier protein] + UDP-3-O-[(3R)-3-hydroxytetradecanoyl]-alpha-D-glucosamine(1-) → Acyl carrier protein + hydron + UDP-2,3-bis(3-hydroxytetradecanoyl)glucosamine  (cytosol)
   Genes: OOACHKCM_04594

129. UDP-sugar hydrolase
   H2O + UDP-2,3-bis(3-hydroxytetradecanoyl)glucosamine → 2 hydron + lipid X(2-) + uridine 5'-monophosphate(2-)  (cytosol)
   Genes: OOACHKCM_00342

130. CDP-diacylglycerol synthetase (n-C14:0)
   CTP(4-) + hydron + 1,2-dimyrsitoylphosphatidate(2-) → CDP-1,2-ditetradecanoylglycerol + diphosphate(3-)  (cytosol)
   Genes: OOACHKCM_04590

131. Phosphatidylserine syntase (n-C14:0)
   CDP-1,2-ditetradecanoylglycerol + L-serine → cytidine 5'-monophosphate(2-) + hydron + Phosphatidylserine (ditetradecanoyl, n-C14:0)  (cytosol)
   Genes: OOACHKCM_02437

132. Phosphatidylserine decarboxylase (n-C14:0)
   hydron + Phosphatidylserine (ditetradecanoyl, n-C14:0) → CO2 + Phosphatidylethanolamine (ditetradecanoyl, n-C14:0)  (cytosol)
   Genes: OOACHKCM_04168

133. CDP-diacylglycerol synthetase (n-C18:0)
   CTP(4-) + hydron + 1,2-dioctadecanoyl-sn-glycerol 3-phosphate → CDP-1,2-dioctadecanoylglycerol + diphosphate(3-)  (cytosol)
   Genes: OOACHKCM_04590

134. Phosphatidylglycerol synthase (n-C18:0)
   CDP-1,2-dioctadecanoylglycerol + sn-glycerol 3-phosphate(2-) → cytidine 5'-monophosphate(2-) + hydron + Phosphatidylglycerophosphate (dioctadecanoyl, n-C18:0)  (cytosol)
   Genes: OOACHKCM_01757

135. Phosphatidylglycerol phosphate phosphatase (n-C18:0)
   H2O + Phosphatidylglycerophosphate (dioctadecanoyl, n-C18:0) → Phosphatidylglycerol (dioctadecanoyl, n-C18:0) + phosphate  (cytosol)
   Genes: OOACHKCM_00236 or OOACHKCM_01143

136. Lysophospholipase L2 (acyltransferase, 2-acyl-glycerophosphoglycerol, n-C18:0)
   2-Acyl-sn-glycero-3-phosphoglycerol (n-C18:0) + Phosphatidylglycerol (dioctadecanoyl, n-C18:0) → Acyl phosphatidylglycerol (n-C18:0) + sn-glycero-3-phosphoglycerol(1-)  (cytosol)
   Genes: OOACHKCM_03814

137. Lysophospholipase L2 (acyltransferase, 2-acyl-glycerophosphoethanolamine, n-C18:0)
   2-octadecanoyl-sn-glycero-3-phosphoethanolamine + Phosphatidylglycerol (dioctadecanoyl, n-C18:0) → Acyl phosphatidylglycerol (n-C18:0) + glycerophosphatidylethanolamine  (cytosol)
   Genes: OOACHKCM_03814

138. CDP-diacylglycerol synthetase (n-C14:1)
   CTP(4-) + hydron + 1,2-ditetradec-7-enoyl-sn-glycerol 3-phosphate → CDP-1,2-ditetradec-7-enoylglycerol + diphosphate(3-)  (cytosol)
   Genes: OOACHKCM_04590

139. CDP-Diacylglycerol pyrophostatase (n-C14:1)
   CDP-1,2-ditetradec-7-enoylglycerol + H2O → cytidine 5'-monophosphate(2-) + 2 hydron + 1,2-ditetradec-7-enoyl-sn-glycerol 3-phosphate  (cytosol)
   Genes: OOACHKCM_03911

140. Phosphatidate phosphatase (n-C14:1)
   H2O + 1,2-ditetradec-7-enoyl-sn-glycerol 3-phosphate → 1,2-di-(7Z-tetradecenoyl)-sn-glycerol + phosphate  (cytosol)
   Genes: OOACHKCM_01143

141. Diacylglycerol kinase (n-C14:1)
   1,2-di-(7Z-tetradecenoyl)-sn-glycerol + ATP(4-) → ADP(3-) + hydron + 1,2-ditetradec-7-enoyl-sn-glycerol 3-phosphate  (cytosol)
   Genes: OOACHKCM_04046

142. Enoyl-[acyl-carrier-protein] reductase (NADH) (n-C18:0)
   hydron + NADH(2-) + Trans-octadec-2-enoyl-[acyl-carrier protein] → NAD(1-) + Octadecanoyl-ACP (n-C18:0ACP)  (cytosol)
   Genes: OOACHKCM_01154

143. Acyl-(acyl carrier protein):phosphate acyltransferase (C18:0)
   hydron + Octadecanoyl-ACP (n-C18:0ACP) + phosphate → Acyl carrier protein + Octadecanoyl-phosphate (n-C18:0)  (cytosol)
   Genes: OOACHKCM_00976 and OOACHKCM_00972